One subsystem of AGORA2 Escherichia coli PA47, a genome-scale metabolic model of Escherichia coli PA47, version 2.01: 4 reactions and 3 genes.

- Dimethylallyl diphosphate + Isopentenyl diphosphate => Geranyl diphosphate + Diphosphate in the cytosol. Dimethylallyltranstransferase (EC 2.5.1.1), encoded by unknown gene and BC45_RS20940 and BC45_RS06215 and unknown gene. Rhea 22411; KEGG R01658; MetaNetX MNXR97512.
- Geranyl diphosphate + Isopentenyl diphosphate => Farnesyl diphosphate + Diphosphate in the cytosol. Geranyltranstransferase (EC 2.5.1.10), encoded by unknown gene and BC45_RS06215 and unknown gene and BC45_RS20940. Rhea 19364; KEGG R02003; MetaNetX MNXR99634.
- Farnesyl diphosphate + Isopentenyl diphosphate => 2-trans,6-trans,10-trans-geranylgeranyl diphosphate(3-) + Diphosphate in the cytosol. Farnesyltranstransferase (EC 2.5.1.29), encoded by BC45_RS06215. MetaNetX MNXR55435.
- Farnesyl diphosphate + Isopentenyl diphosphate => Diphosphate + trans,trans,cis-Geranylgeranyl diphosphate in the cytosol. Farnesyltranstransferase (Trans, Trans, Cis-Geranylgeranyl Diphosphate-Generating) (EC 2.5.1.-), encoded by BC45_RS22310. MetaNetX MNXR99666.

Genes: BC45_RS20940, BC45_RS06215, BC45_RS22310

Subsystem: Cholesterol metabolism